Atrazine degradation in Lactobacillus delbrueckii subsp. bulgaricus
Subsystem of Lactobacillus delbrueckii subsp. bulgaricus strain Vib27 (Tjmoutinho/Lactobacillus), a genome-scale metabolic model of Lactobacillus delbrueckii subsp. bulgaricus. It holds 4 reactions and 3 genes.
The model file names no subsystems; reactions are grouped by the subsystem or pathway that their identifiers have in BiGG, VMH, KEGG or MetaCyc, so a group may be only a fragment of its pathway.

1. rxn04779 (rxn04779_c), EC 3.5.4.-
   H2O + H+ + Cyromazine <=> NH3 + N-Cyclopropylammeline  (cytosol)
   Genes: 1585_._10_._peg_._299

2. rxn04780 (rxn04780_c), EC 3.5.4.-
   H2O + H+ + N-Cyclopropylammeline <=> NH3 + N-Cyclopropylammelide  (cytosol)
   Genes: 1585_._10_._peg_._299

3. rxn04781 (rxn04781_c), EC 3.5.4.-
   H2O + H+ + N-Cyclopropylammelide <=> Cyanuric acid + Cyclopropylamine  (cytosol)
   Genes: 1585_._10_._peg_._299

4. biuret amidohydrolase (rxn03849_c), EC 3.5.1.84
   H2O + Biuret <=> NH3 + Allophanate  (cytosol)
   Genes: 1585_._10_._peg_._56 or 1585_._10_._peg_._789